Metabolism of xenobiotics by cytochrome P450 in Gardnerella vaginalis
Subsystem of 2702.489 (emmamglass/bacterialvaginosis_interactions), a genome-scale metabolic model of Gardnerella vaginalis. It holds 20 reactions and 2 genes.
The model file names no subsystems; reactions are grouped by the subsystem or pathway that their identifiers have in BiGG, VMH, KEGG or MetaCyc, so a group may be only a fragment of its pathway.
Gene identifiers with a prefix, such as abs:AZOBR_p1130155, appear to be sequence matches in KEGG and can belong to other species.

1. glutathione-S-transferase, EC 2.5.1.18
   GSH + 2,3-Epoxyaflatoxin B1 <-> Aflatoxin B1exo-8,9-epoxide-GSH  (cytosol)
   Genes: abs:AZOBR_p1130155

2. 1,1-Dichloroethylene-Epoxide:Glutathione S-(Chloroepoxyethyl)Transferase [2-(S-Glutathionyl)Acetyl-Chloride-Forming], EC 2.5.1.18
   2,2-Dichlorooxirane + GSH <-> 2-(S-Glutathionyl)acetyl chloride + Cl- + H+  (cytosol)
   Genes: abs:AZOBR_p1130155

3. Trichloroethene:Glutathione S-(1,2-Dichlorovinyl)Transferase, EC 2.5.1.18
   TCE + GSH <-> DCVG + H+ + Cl-  (cytosol)
   Genes: abs:AZOBR_p1130155

4. 2-(S-Glutathionyl)Acetyl-Chloride:Glutathione 2-(S-Glutathionyl)Acetyltransferase, EC 2.5.1.18
   GSH + 2-(S-Glutathionyl)acetyl chloride <-> 2-(S-Glutathionyl)acetyl glutathione + H+ + Cl-  (cytosol)
   Genes: abs:AZOBR_p1130155

5. Chloroacetyl-Chloride:Glutathione S-Chloroacetyltransferase, EC 2.5.1.18
   Chloroacetyl chloride + GSH <-> S-(2-Chloroacetyl)glutathione + H+ + Cl-  (cytosol)
   Genes: abs:AZOBR_p1130155

6. 1-Nitro-5-Hydroxy-6-Glutathionyl-5,6-Dihydronaphthalene Glutathione-Lyase (Epoxide-Forming), EC 2.5.1.18
   1-Nitronaphthalene-5,6-oxide + GSH <-> 1-Nitro-5-hydroxy-6-glutathionyl-5,6-dihydronaphthalene  (cytosol)
   Genes: abs:AZOBR_p1130155

7. 1-Nitro-7-Hydroxy-8-Glutathionyl-7,8-Dihydronaphthalene Glutathione-Lyase (Epoxide-Forming), EC 2.5.1.18
   1-Nitronaphthalene-7,8-oxide + GSH <-> 1-Nitro-7-hydroxy-8-glutathionyl-7,8-dihydronaphthalene  (cytosol)
   Genes: abs:AZOBR_p1130155

8. 2,3-Dihydro-2-S-Glutathionyl-3-Hydroxy Bromobenzene Glutathione-Lyase (Epoxide-Forming), EC 2.5.1.18
   Bromobenzene-2,3-oxide + GSH <-> 2,3-Dihydro-2-S-glutathionyl-3-hydroxy bromobenzene  (cytosol)
   Genes: abs:AZOBR_p1130155

9. 7,8-dihydro-7-hydroxy-8-S-glutathionyl-benzo[a]pyrene hydrolase, EC 2.5.1.18
   Benzo[a]pyrene-cis-7,8-dihydrodiol + GSH <-> 7,8-Dihydro-7-hydroxy-8-S-glutathionyl-benzo[a]pyrene + H2O  (cytosol)
   Genes: abs:AZOBR_p1130155

10. (1S)-Hydroxy-(2S)-Glutathionyl-1,2-Dihydronaphthalene Glutathione-Lyase (Epoxide-Forming), EC 2.5.1.18
   (1S,2R)-Naphthalene epoxide + GSH <-> (1S)-Hydroxy-(2S)-glutathionyl-1,2-dihydronaphthalene  (cytosol)
   Genes: abs:AZOBR_p1130155

11. S-(2,2-Dichloro-1-Hydroxy)Ethyl-Glutathione 2,2-Dichloroacetaldehyde-Lyase (Glutathione-Forming), EC 2.5.1.18
   2,2-Dichloroacetaldehyde + GSH <-> S-(2,2-Dichloro-1-hydroxy)ethyl glutathione  (cytosol)
   Genes: abs:AZOBR_p1130155

12. 4,5-Dihydro-4-Hydroxy-5-S-Glutathionyl-Benzo[A]Pyrene Glutathione-Lyase (Epoxide-Forming), EC 2.5.1.18
   Benzo[a]pyrene-4,5-oxide + GSH <-> 4,5-Dihydro-4-hydroxy-5-S-glutathionyl-benzo[a]pyrene  (cytosol)
   Genes: abs:AZOBR_p1130155

13. 2-Bromoacetaldehyde:Glutathione S-(Formylmethyl)Transferase, EC 2.5.1.18
   2-Bromoacetaldehyde + GSH <-> HBr + S-(Formylmethyl)glutathione + H+  (cytosol)
   Genes: abs:AZOBR_p1130155

14. 1,2-Dibromoethane:Glutathione Ethylenetransferase, EC 2.5.1.18
   1,2-Dibromoethane + GSH <-> Glutathione episulfonium ion + H+ + 2 HBr  (cytosol)
   Genes: abs:AZOBR_p1130155

15. (1R)-Glutathionyl-(2R)-Hydroxy-1,2-Dihydronaphthalene Glutathione-Lyase (Epoxide-Forming), EC 2.5.1.18
   GSH + (1S,2R)-Naphthalene epoxide <-> (1R)-Glutathionyl-(2R)-hydroxy-1,2-dihydronaphthalene  (cytosol)
   Genes: abs:AZOBR_p1130155

16. 3,4-Dihydro-3-Hydroxy-4-S-Glutathionyl Bromobenzene Glutathione-Lyase (Epoxide-Forming), EC 2.5.1.18
   Bromobenzene-3,4-oxide + GSH <-> 3,4-Dihydro-3-hydroxy-4-S-glutathionyl bromobenzene  (cytosol)
   Genes: abs:AZOBR_p1130155

17. 1-Nitro-5-Glutathionyl-6-Hydroxy-5,6-Dihydronaphthalene Glutathione-Lyase (Epoxide-Forming), EC 2.5.1.18
   GSH + 1-Nitronaphthalene-5,6-oxide <-> 1-Nitro-5-glutathionyl-6-hydroxy-5,6-dihydronaphthalene  (cytosol)
   Genes: abs:AZOBR_p1130155

18. (1R)-Hydroxy-(2R)-Glutathionyl-1,2-Dihydronaphthalene Glutathione-Lyase (Epoxide-Forming), EC 2.5.1.18
   (1R,2S)-Naphthalene epoxide + GSH <-> (1R)-Hydroxy-(2R)-glutathionyl-1,2-dihydronaphthalene  (cytosol)
   Genes: abs:AZOBR_p1130155

19. 1-Nitro-7-Glutathionyl-8-Hydroxy-7,8-Dihydronaphthalene Glutathione-Lyase (Epoxide-Forming), EC 2.5.1.18
   GSH + 1-Nitronaphthalene-7,8-oxide <-> 1-Nitro-7-glutathionyl-8-hydroxy-7,8-dihydronaphthalene  (cytosol)
   Genes: abs:AZOBR_p1130155

20. Trichloroethanol:NAD+ oxidoreductase, EC 1.1.1.1
   Chloral hydrate + NADH + H+ <-> Trichloroethanol + H2O + NAD  (cytosol)
   Genes: gvg:HMPREF0421_20841

Genes: abs:AZOBR_p1130155, gvg:HMPREF0421_20841